Pathway: Metabolic pathways - Setaria viridis (green foxtail) (part 10 of 11)
KEGG pathway svs01100
Organism: Setaria viridis (green foxtail) (Eukaryotes > Plants > Monocots > Grass family)
Projected from a reference pathway through KEGG orthologs, so not all of it need apply to this organism.
Only part of this genome's gene assignments is listed here.

Further reactions
- Lactose <=> alpha-D-Glucose + D-Galactose. Lactose + H2O <=> alpha-D-Glucose + D-Galactose (R01678, EC 3.2.1.23). Catalysed by beta-galactosidase: 117854753; beta-galactosidase: 117847672.
- UDP-alpha-D-galactose <=> alpha-D-Galactosyl-(1->3)-1D-myo-inositol. UDP-alpha-D-galactose + myo-Inositol <=> UDP + alpha-D-Galactosyl-(1->3)-1D-myo-inositol (R01192, EC 2.4.1.123). Catalysed by inositol 3-alpha-galactosyltransferase: 117835019, 117843507.
- alpha-D-Galactosyl-(1->3)-1D-myo-inositol <=> Raffinose. alpha-D-Galactosyl-(1->3)-1D-myo-inositol + Sucrose <=> myo-Inositol + Raffinose (R02411, EC 2.4.1.82). Catalysed by raffinose synthase: 117838470, 117846586, 117852819, 117855062, 117860594, 140220068.
- Raffinose <=> Sucrose. Raffinose + H2O <=> D-Galactose + Sucrose (R01103, EC 3.2.1.22). Catalysed by alpha-galactosidase: 117835963, 117838494, 117843546, 117843547, 117845115, 117845185.
- Raffinose <=> Melibiose. Raffinose + H2O <=> Melibiose + D-Fructose (R02410, EC 3.2.1.26). Catalysed by beta-fructofuranosidase: 117840325, 117847639, 117849757, 117862502, 117862780, 117865056, 117865261, 117865436, 117866337.
- Melibiose <=> D-Glucose. Melibiose + H2O <=> D-Galactose + D-Glucose (R01101, EC 3.2.1.22). Catalysed by alpha-galactosidase: 117835963, 117838494, 117843546, 117843547, 117845115, 117845185.
- Raffinose <=> Stachyose. alpha-D-Galactosyl-(1->3)-1D-myo-inositol + Raffinose <=> myo-Inositol + Stachyose (R03418, EC 2.4.1.67). Catalysed by stachyose synthetase: 117866280.
- Stachyose <=> D-Gal alpha 1->6D-Gal alpha 1->6D-Glucose. Stachyose + H2O <=> D-Gal alpha 1->6D-Gal alpha 1->6D-Glucose + D-Fructose (R03635, EC 3.2.1.26). Catalysed by beta-fructofuranosidase: 117840325, 117847639, 117849757, 117862502, 117862780, 117865056, 117865261, 117865436, 117866337.
- D-Gal alpha 1->6D-Gal alpha 1->6D-Glucose <=> D-Galactose. D-Gal alpha 1->6D-Gal alpha 1->6D-Glucose + H2O <=> D-Galactose + Melibiose (R05549, EC 3.2.1.22). Catalysed by alpha-galactosidase: 117835963, 117838494, 117843546, 117843547, 117845115, 117845185.
- Raffinose <=> Stachyose. Stachyose + H2O <=> Raffinose + D-Galactose (R03634, EC 3.2.1.22). Catalysed by alpha-galactosidase: 117835963, 117838494, 117843546, 117843547, 117845115, 117845185.
- 1-Alkyl-2-acylglycerol <=> 1-Alkyl-2-acylglycerophosphoethanolamine. CDP-ethanolamine + 1-Alkyl-2-acylglycerol <=> CMP + 1-Alkyl-2-acylglycerophosphoethanolamine (R06364, EC 2.7.8.1). Catalysed by ethanolaminephosphotransferase: 117841388, 117853953.
- sn-Glycerol 3-phosphate <=> Glycerone phosphate. sn-Glycerol 3-phosphate + NAD+ <=> Glycerone phosphate + NADH + H+ (R00842, EC 1.1.1.8). Catalysed by glycerol-3-phosphate dehydrogenase (NAD+): 117843258, 117851013, 117855232, 117858149, 117858537.
- sn-Glycerol 3-phosphate <=> Glycerol. ATP + Glycerol <=> ADP + sn-Glycerol 3-phosphate (R00847, EC 2.7.1.30). Catalysed by glycerol kinase: 117864337.
- sn-Glycerol 3-phosphate <=> Glycerone phosphate. sn-Glycerol 3-phosphate + FAD <=> Glycerone phosphate + FADH2 (R00848, EC 1.1.5.3). Catalysed by glycerol-3-phosphate dehydrogenase: 117864490.
- 2-Acetyl-1-alkyl-sn-glycero-3-phosphocholine <=> 1-Organyl-2-lyso-sn-glycero-3-phosphocholine. Acetyl-CoA + 1-Organyl-2-lyso-sn-glycero-3-phosphocholine <=> CoA + 2-Acetyl-1-alkyl-sn-glycero-3-phosphocholine (R03437, EC 2.3.1.67). Catalysed by lysophosphatidylcholine acyltransferase / lyso-PAF acetyltransferase: 117847493, 117852068, 117858062; lysophospholipid acyltransferase: 117866735.
- 1-Organyl-2-lyso-sn-glycero-3-phosphocholine <=> 1-Radyl-2-acyl-sn-glycero-3-phosphocholine. Acyl-CoA + 1-Organyl-2-lyso-sn-glycero-3-phosphocholine <=> CoA + 1-Radyl-2-acyl-sn-glycero-3-phosphocholine (R03438, EC 2.3.1.23). Catalysed by lysophosphatidylcholine acyltransferase / lyso-PAF acetyltransferase: 117847493, 117852068, 117858062.
- 1-Organyl-2-lyso-sn-glycero-3-phosphocholine <=> 1-Radyl-2-acyl-sn-glycero-3-phosphocholine. 1-Radyl-2-acyl-sn-glycero-3-phosphocholine + H2O <=> 1-Organyl-2-lyso-sn-glycero-3-phosphocholine + Carboxylate (R07387, EC 3.1.1.4). Catalysed by secretory phospholipase A2: 117838818; TAG lipase / steryl ester hydrolase / phospholipase A2 / LPA acyltransferase: 117838060, 117855186.
- 1,2-Diacyl-sn-glycerol <=> Phosphatidate. ATP + 1,2-Diacyl-sn-glycerol <=> ADP + Phosphatidate (R02240, EC 2.7.1.107). Catalysed by diacylglycerol kinase (ATP): 117840816, 117840916, 117848381, 117848481, 117858672, 117860965, 117861146, 117863995.
- 1,2-Diacyl-sn-glycerol <=> Triacylglycerol. Phospholipid + 1,2-Diacyl-sn-glycerol <=> Lysophospholipid + Triacylglycerol (R05333, EC 2.3.1.158). Catalysed by phospholipid:diacylglycerol acyltransferase: 117843960.
- 1,2-Diacyl-3-beta-D-galactosyl-sn-glycerol <=> 1,2-Diacyl-3-O-[beta-D-galactosyl-(1->6)-beta-D-galactosyl]-sn-glycerol. 2 1,2-Diacyl-3-beta-D-galactosyl-sn-glycerol <=> 1,2-Diacyl-3-O-[beta-D-galactosyl-(1->6)-beta-D-galactosyl]-sn-glycerol + 1,2-Diacyl-sn-glycerol (R04472, EC 2.4.1.184). Catalysed by galactolipid galactosyltransferase: 117866445.
- delta-Carotene <=> epsilon-Carotene (R07840, EC 5.5.1.18). Catalysed by lycopene epsilon-cyclase: 117859306.
- Lactosylceramide <=> Globotriaosylceramide. H2O + Globotriaosylceramide <=> D-Galactose + Lactosylceramide (R05961, EC 3.2.1.22). Catalysed by alpha-galactosidase: 117835963, 117838494, 117843546, 117843547, 117845115, 117845185.
- Globotriaosylceramide <=> Globoside. H2O + Globoside <=> N-Acetyl-D-galactosamine + Globotriaosylceramide (R05963, EC 3.2.1.52). Catalysed by hexosaminidase: 117835745, 117843231, 117848800, 117850468, 117850697, 117854740.
- Globoside <=> IV4-alpha-Gal-Gb4Cer. UDP-D-galactose + Globoside <=> UDP + IV4-alpha-Gal-Gb4Cer (R11376, EC 2.4.1.228). Catalysed by lactosylceramide 4-alpha-galactosyltransferase: 117863523.
- NORint <=> NOR2 antigen. UDP-D-galactose + NORint <=> UDP + NOR2 antigen (R11377, EC 2.4.1.228). Catalysed by lactosylceramide 4-alpha-galactosyltransferase: 117863523.
- GM2 <=> GM1. GM1 + H2O <=> GM2 + D-Galactose (R06010, EC 3.2.1.23). Catalysed by beta-galactosidase: 117847672.
- GM3 <=> GM2. GM2 + H2O <=> GM3 + N-Acetyl-D-galactosamine (R06004, EC 3.2.1.52). Catalysed by hexosaminidase: 117835745, 117843231, 117848800, 117850468, 117850697, 117854740.
- Pectate <=> D-Galacturonate. Pectate + H2O <=> D-Galacturonate + Pectate (R01982, EC 3.2.1.15, 3.2.1.67). Catalysed by polygalacturonase: 117835588, 117844424; galacturan 1,4-alpha-galacturonidase: 117854105.
- Pectate <=> 4-(4-Deoxy-alpha-D-gluc-4-enuronosyl)-D-galacturonate. Pectate <=> 4-(4-Deoxy-alpha-D-gluc-4-enuronosyl)-D-galacturonate + Pectate (R02361, EC 4.2.2.2). Catalysed by pectate lyase: 117851303.
- Choline phosphate <=> Choline. Choline phosphate + H2O <=> Choline + Orthophosphate (R06871, EC 3.1.3.75). Catalysed by phosphoethanolamine/phosphocholine phosphatase: 117856988.
- Phosphatidylethanolamine <=> Phosphatidate. Phosphatidylethanolamine + H2O <=> Ethanolamine + Phosphatidate (R02051, EC 3.1.4.4). Catalysed by phospholipase D1/2: 117834176, 117835950, 117837450, 117838732, 117839877, 117843879, 117844771, 117844841, 117845082, 117846916, 117848876, 117852524, 117856068, 117856133; phospholipase D3/4: 117852727.
- Phosphatidylethanolamine <=> Phosphatidylserine. Phosphatidylethanolamine + L-Serine <=> Phosphatidylserine + Ethanolamine (R07376, EC 2.7.8.29). Catalysed by phosphatidylserine synthase 2: 117849844, 117858207.
- CDP-diacylglycerol <=> Phosphatidylglycerophosphate. CDP-diacylglycerol + sn-Glycerol 3-phosphate <=> CMP + Phosphatidylglycerophosphate (R01801, EC 2.7.8.5). Catalysed by CDP-diacylglycerol---glycerol-3-phosphate 3-phosphatidyltransferase: 117840395.
- Phosphatidylglycerophosphate <=> Phosphatidylglycerol. Phosphatidylglycerophosphate + H2O <=> Phosphatidylglycerol + Orthophosphate (R02029, EC 3.1.3.27). Catalysed by phosphatidylglycerophosphatase: 117857708.
- CDP-diacylglycerol + Phosphatidylglycerol <=> Cardiolipin. Phosphatidylglycerol + CDP-diacylglycerol <=> Cardiolipin + CMP (R02030, EC 2.7.8.41). Catalysed by cardiolipin synthase (CMP-forming): 117854559.
- D-Glucose 6-phosphate <=> D-Glucose. ATP + D-Glucose <=> ADP + D-Glucose 6-phosphate (R00299, EC 2.7.1.1). Catalysed by hexokinase: 117847896, 117848900, 117850897, 117857828, 117857862, 117858004.
- D-Glucose 6-phosphate <=> D-Fructose 6-phosphate (R00771, EC 5.3.1.9). Catalysed by glucose-6-phosphate isomerase: 117836241, 117843611.
- Lactosylceramide <=> Glucosylceramide. Lactosylceramide + H2O <=> Glucosylceramide + D-Galactose (R03355, EC 3.2.1.23). Catalysed by beta-galactosidase: 117854753; beta-galactosidase: 117847672.
- Lactosylceramide sulfate <=> Gangliotriaosylceramide-II3 sulfate. Gangliotriaosylceramide-II3 sulfate + H2O <=> Lactosylceramide sulfate + N-Acetyl-D-galactosamine (R12963, EC 3.2.1.52). Catalysed by hexosaminidase: 117835745, 117843231, 117848800, 117850468, 117850697, 117854740.
- Glutathione <=> Cys-Gly. Glutathione + H2O <=> Cys-Gly + L-Glutamate (R00494, EC 3.4.19.13). Catalysed by gamma-glutamyltranspeptidase / glutathione hydrolase / leukotriene-C4 hydrolase: 117856693, 117862633.
- Cys-Gly <=> Glycine + L-Cysteine. Cys-Gly + H2O <=> L-Cysteine + Glycine (R00899, EC 3.4.11.1, 3.4.11.2). Catalysed by leucyl aminopeptidase: 117844857; aminopeptidase N: 117860987.
- Glutathione <=> (5-L-Glutamyl)-L-amino acid. Glutathione + L-Amino acid <=> Cys-Gly + (5-L-Glutamyl)-L-amino acid (R01262, EC 2.3.2.2). Catalysed by gamma-glutamyltranspeptidase / glutathione hydrolase / leukotriene-C4 hydrolase: 117856693, 117862633.
- (5-L-Glutamyl)-L-amino acid <=> 5-Oxoproline. (5-L-Glutamyl)-L-amino acid <=> 5-Oxoproline + L-Amino acid (R03749, EC 4.3.2.9). Catalysed by gamma-glutamylcyclotransferase, plant: 117841535, 117865446.
- Glutathione <=> R-S-Glutathione. RX + Glutathione <=> Halide + R-S-Glutathione (R03522, EC 2.5.1.18). Catalysed by glutathione S-transferase: 117833363, 117833808, 117835147, 117835174, 117835175, 117835443, 117835632, 117835633, 117835634, 117835636, 117835637, 117835755, 117835905, 117836218, 117836451, 117836542, 117836543, 117836657, 117836741, 117837203, 117838019, 117838387, 117838514, 117838515, 117838687, 117838688, 117839260, 117839487, 117839952, 117840055, 117842368, 117845371, 117845443, 117845592, 117845702, 117845808, 117847134, 117847252, 117847544, 117847665, 117847694, 117851448, 117851925, 117854725, 117854883, 117854929, 117854930, 117855069, 117855265, 117855326, 117855375, 117855443, 117855444, 117855583, 117855780, 117855876, 117856338, 117856593, 117857122, 117857518, 117857520, 117857521, 117857522, 117857523, 117858050, 117858181, 117858888, 117859266, 117861876, 117865626; glutathione dehydrogenase/transferase: 117850548, 117853206.
- R-S-Glutathione <=> R-S-Cysteinylglycine. R-S-Glutathione + H2O <=> R-S-Cysteinylglycine + L-Glutamate (R03916, EC 2.3.2.2). Catalysed by gamma-glutamyltranspeptidase / glutathione hydrolase / leukotriene-C4 hydrolase: 117856693, 117862633.
- R-S-Cysteinylglycine <=> S-Substituted L-cysteine. R-S-Cysteinylglycine + H2O <=> S-Substituted L-cysteine + Glycine (R04951, EC 3.4.11.1, 3.4.11.2). Catalysed by leucyl aminopeptidase: 117844857; aminopeptidase N: 117860987.
- Glutathione disulfide <=> Glutathione. 2 Glutathione + NADP+ <=> Glutathione disulfide + NADPH + H+ (R00115, EC 1.8.1.7). Catalysed by glutathione reductase (NADPH): 117838415, 117838509, 117841522.
- Glutathione disulfide <=> Glutathione. Hydrogen peroxide + 2 Glutathione <=> Glutathione disulfide + 2 H2O (R00274, EC 1.11.1.9). Catalysed by glutathione peroxidase: 117834752, 117839298, 117847054, 117853171, 117860133, 117863573, 117865800.
- Glutathione disulfide <=> Glutathione. 2 Glutathione + ROOH <=> Glutathione disulfide + H2O + ROH (R12578, EC 1.11.1.27). Catalysed by peroxiredoxin 6: 117845850.
- Paragloboside <=> IV4Gala-nLc4-Cer. UDP-D-galactose + Paragloboside <=> UDP + IV4Gala-nLc4-Cer (R11375, EC 2.4.1.228). Catalysed by lactosylceramide 4-alpha-galactosyltransferase: 117863523.
- Dolichyl diphosphate <=> Dolichyl phosphate. Dolichyl diphosphate + H2O <=> Dolichyl phosphate + Orthophosphate (R01004, EC 3.6.1.43). Catalysed by dolichyldiphosphatase: 117839017.
- Peptide <=> L-Proline. Peptide + H2O <=> L-Proline + Peptide (R00135, EC 3.4.11.5). Catalysed by proline iminopeptidase: 117849919.
- P1,P3-Bis(5'-adenosyl) triphosphate <=> ADP. P1,P3-Bis(5'-adenosyl) triphosphate + H2O <=> ADP + AMP (R00187, EC 3.6.1.29). Catalysed by bis(5'-adenosyl)-triphosphatase: 117834736.
- L-Asparagine <=> L-Aspartate. L-Asparagine + H2O <=> L-Aspartate + Ammonia (R00485, EC 3.5.1.1). Catalysed by L-asparaginase / beta-aspartyl-peptidase: 117836010, 117863672, 117864972.
- Formamide <=> Ammonia. Formamide + H2O <=> Formate + Ammonia (R00524, EC 3.5.1.49). Catalysed by formamidase: 117856505.
- L-Asparagine <=> L-Aspartate. ATP + L-Aspartate + L-Glutamine + H2O <=> AMP + Diphosphate + L-Asparagine + L-Glutamate (R00578, EC 6.3.5.4). Catalysed by asparagine synthase (glutamine-hydrolysing): 117838889, 117839040, 117849985.
- ITP <=> IDP. ITP + H2O <=> IDP + Orthophosphate (R00719, EC 3.6.1.5). Catalysed by apyrase: 117840082, 117861250; apyrase: 117833785, 117833786, 117836692, 117845404, 117865831.
- IDP <=> IMP. IDP + H2O <=> IMP + Orthophosphate (R00961, EC 3.6.1.5). Catalysed by apyrase: 117840082, 117861250; apyrase: 117833785, 117833786, 117836692, 117845404, 117865831.
- ITP <=> IMP. ITP + H2O <=> IMP + Diphosphate (R00720, EC 3.6.1.66). Catalysed by XTP/dITP diphosphohydrolase: 117836032.
- ITP <=> IDP. ATP + IDP <=> ADP + ITP (R00722, EC 2.7.4.6). Catalysed by nucleoside-diphosphate kinase: 117840905, 117841400, 117846446, 117846912, 117850937.
- Ethanol <=> Acetaldehyde. Ethanol + NADP+ <=> Acetaldehyde + NADPH + H+ (R00746, EC 1.1.1.2). Catalysed by alcohol dehydrogenase (NADP+): 117846893, 117849446, 117849448, 117849449, 117855648, 117856060, 117856062.
- Ethanol <=> Acetaldehyde. Ethanol + NAD+ <=> Acetaldehyde + NADH + H+ (R00754, EC 1.1.1.1). Catalysed by alcohol dehydrogenase: 117835343, 117835986, 117863731; S-(hydroxymethyl)glutathione dehydrogenase / alcohol dehydrogenase: 117838037, 117838038, 117841547, 117842786, 117845477; alcohol dehydrogenase class-P: 117833817, 117834143.
- 2-(alpha-Hydroxyethyl)thiamine diphosphate <=> Acetaldehyde. Acetaldehyde + Thiamin diphosphate <=> 2-(alpha-Hydroxyethyl)thiamine diphosphate (R00755, EC 4.1.1.1). Catalysed by pyruvate decarboxylase: 117847998.
- Sucrose 6'-phosphate <=> UDP-glucose. UDP-glucose + D-Fructose 6-phosphate <=> UDP + Sucrose 6'-phosphate (R00766, EC 2.4.1.14). Catalysed by sucrose-phosphate synthase: 117834187, 117860446.
- D-Sorbitol <=> D-Fructose. D-Sorbitol + NAD+ <=> D-Fructose + NADH + H+ (R00875, EC 1.1.1.14). Catalysed by L-iditol 2-dehydrogenase: 117862131.
- Dolichyl phosphate D-mannose <=> GDP-mannose + Dolichyl phosphate. GDP-mannose + Dolichyl phosphate <=> GDP + Dolichyl phosphate D-mannose (R01009, EC 2.4.1.83). Catalysed by dolichol-phosphate mannosyltransferase: 117835919; dolichol phosphate-mannose biosynthesis regulatory protein: 140223575; dolichol-phosphate mannosyltransferase subunit 3: 117837985.
- D-Ribose <=> D-Ribose 5-phosphate. ATP + D-Ribose <=> ADP + D-Ribose 5-phosphate (R01051, EC 2.7.1.15). Catalysed by ribokinase: 117857184.
- ADP-ribose <=> D-Ribose 5-phosphate. ADP-ribose + H2O <=> AMP + D-Ribose 5-phosphate (R01054, EC 3.6.1.13, 3.6.1.53). Catalysed by manganese-dependent ADP-ribose/CDP-alcohol diphosphatase: 117846620, 117860064; ADP-ribose/FAD diphosphatase: 117846615.
- Nicotinamide-beta-riboside <=> Nicotinamide. Nicotinamide-beta-riboside + H2O <=> Nicotinamide + D-Ribose (R01273, EC 3.2.2.3). Catalysed by uridine nucleosidase: 117846612, 117856947, 117860548.
- 2-Oxosuccinamate <=> Oxaloacetate. 2-Oxosuccinamate + H2O <=> Oxaloacetate + Ammonia (R00348, EC 3.5.1.3). Catalysed by omega-amidase: 117838352, 117851775.
- Acyl-[acyl-carrier protein] <=> trans-2,3-Dehydroacyl-[acyl-carrier protein]. Acyl-[acyl-carrier protein] + NADP+ <=> trans-2,3-Dehydroacyl-[acyl-carrier protein] + NADPH + H+ (R01404, EC 1.3.1.10, 1.3.1.-). Catalysed by enoyl-[acyl-carrier protein] reductase I: 117862187; mitochondrial enoyl-[acyl-carrier protein] reductase / trans-2-enoyl-CoA reductase: 117863613, 117867017.
- D-Xylose <=> D-Xylulose (R01432, EC 5.3.1.5). Catalysed by xylose isomerase: 117845068, 117846294.
- alpha-D-Xylose 1-phosphate <=> UDP-D-xylose. UTP + alpha-D-Xylose 1-phosphate <=> Diphosphate + UDP-D-xylose (R01471, EC 2.7.7.64). Catalysed by UDP-sugar pyrophosphorylase: 117854042, 117863004.
- Deoxycytidine <=> dCMP. dCMP + H2O <=> Deoxycytidine + Orthophosphate (R01664, EC 3.1.3.5, 3.1.3.89). Catalysed by 5'/3'-nucleotidase: 117846251, 117846278, 117854507; 5'-deoxynucleotidase: 117841737, 117857733.
- Butanoic acid <=> Butanoyl-CoA. ATP + Butanoic acid + CoA <=> AMP + Diphosphate + Butanoyl-CoA (R01176, EC 6.2.1.2). Catalysed by acetate/butyrate---CoA ligase: 117835972, 117835973.
- Pyridoxal <=> Pyridoxine. Pyridoxine + NADP+ <=> Pyridoxal + NADPH + H+ (R01708, EC 1.1.1.65). Catalysed by pyridoxine 4-dehydrogenase: 117838654.
- Pyridoxal <=> Pyridoxamine. Pyridoxamine + H2O + Oxygen <=> Pyridoxal + Ammonia + Hydrogen peroxide (R01710, EC 1.4.3.5). Catalysed by pyridoxamine 5'-phosphate oxidase: 117839906.
- Pyridoxal <=> Pyridoxine. Pyridoxine + Oxygen <=> Pyridoxal + Hydrogen peroxide (R01711, EC 1.4.3.5). Catalysed by pyridoxamine 5'-phosphate oxidase: 117839906.
- (R)-S-Lactoylglutathione <=> (R)-Lactate. (R)-S-Lactoylglutathione + H2O <=> Glutathione + (R)-Lactate (R01736, EC 3.1.2.6). Catalysed by hydroxyacylglutathione hydrolase: 117840790, 117845919.
- ADP-ribose <=> alpha-D-Ribose 1-phosphate. ADP-ribose + H2O <=> alpha-D-Ribose 1-phosphate + AMP (R01885, EC 3.6.1.21). Catalysed by ADP-sugar diphosphatase: 117852805.
- D-Glucosamine <=> D-Glucosamine 6-phosphate. ATP + D-Glucosamine <=> ADP + D-Glucosamine 6-phosphate (R01961, EC 2.7.1.1). Catalysed by hexokinase: 117847896, 117848900, 117850897, 117857828, 117857862, 117858004.
- Imidazole-4-acetaldehyde <=> Imidazole-4-acetate. Imidazole-4-acetaldehyde + NAD+ + H2O <=> Imidazole-4-acetate + NADH + H+ (R04065, EC 1.2.1.3). Catalysed by aldehyde dehydrogenase (NAD+): 117833433, 117836625, 117852750, 117863077, 117864406, 117865001; aldehyde dehydrogenase family 7 member A1: 117843352.
- 5alpha-Pregnane-3,20-dione <=> Progesterone. 5alpha-Pregnane-3,20-dione + NADP+ <=> Progesterone + NADPH + H+ (R02208, EC 1.3.1.22). Catalysed by 3-oxo-5-alpha-steroid 4-dehydrogenase 3 / polyprenol reductase: 117863313.
- Arachidonate <=> Phosphatidylcholine. Phosphatidylcholine + H2O <=> 1-Acyl-sn-glycero-3-phosphocholine + Arachidonate (R01317, EC 3.1.1.4). Catalysed by secretory phospholipase A2: 117838818; TAG lipase / steryl ester hydrolase / phospholipase A2 / LPA acyltransferase: 117838060, 117855186.
- Nicotinamide-beta-riboside <=> Nicotinamide D-ribonucleotide. Nicotinamide D-ribonucleotide + H2O <=> Nicotinamide-beta-riboside + Orthophosphate (R02323, EC 3.1.3.5, 3.1.3.-). Catalysed by 5'/3'-nucleotidase: 117846251, 117846278, 117854507; pyrimidine and pyridine-specific 5'-nucleotidase: 117838359.
- Nicotinamide D-ribonucleotide <=> NAD+. NAD+ + H2O <=> AMP + Nicotinamide D-ribonucleotide (R00103, EC 3.6.1.22, 3.6.1.9). Catalysed by ectonucleotide pyrophosphatase/phosphodiesterase family member 1/3: 117856815; NAD+ diphosphatase: 117851764.
- Nicotinamide D-ribonucleotide <=> NAD+. ATP + Nicotinamide D-ribonucleotide <=> Diphosphate + NAD+ (R00137, EC 2.7.7.1, 2.7.7.18). Catalysed by nicotinamide mononucleotide adenylyltransferase: 117841539.
- Deoxycytidine <=> Deoxyuridine. Deoxycytidine + H2O <=> Deoxyuridine + Ammonia (R02485, EC 3.5.4.5). Catalysed by cytidine deaminase: 117854615.
- Deoxyuridine <=> dUMP. ATP + Deoxyuridine <=> ADP + dUMP (R02099, EC 2.7.1.21). Catalysed by thymidine kinase: 117839098.
- Deoxyuridine <=> dUMP. dUMP + H2O <=> Deoxyuridine + Orthophosphate (R02102, EC 3.1.3.5, 3.1.3.89). Catalysed by 5'/3'-nucleotidase: 117846251, 117846278, 117854507; 5'-deoxynucleotidase: 117841737, 117857733.
- Cinnamoyl-CoA <=> trans-Cinnamate. ATP + trans-Cinnamate + CoA <=> AMP + Diphosphate + Cinnamoyl-CoA (R02255, EC 6.2.1.12). Catalysed by 4-coumarate--CoA ligase: 117834046, 117834095, 117836629, 117836725, 117837370, 117837975, 117840763, 117840893, 117846890, 117850698, 117852348, 117858119, 117859793, 117859839, 117860009, 117865215.
- (R)-S-Lactoylglutathione <=> Methylglyoxal. (R)-S-Lactoylglutathione <=> Glutathione + Methylglyoxal (R02530, EC 4.4.1.5). Catalysed by lactoylglutathione lyase: 117835059, 117848269, 117860590, 117860591, 117865062.
- Prostaglandin F2alpha <=> Prostaglandin E2. Prostaglandin F2alpha + NADP+ <=> Prostaglandin E2 + NADPH + H+ (R02581, EC 1.1.1.184, 1.1.1.189). Catalysed by carbonyl reductase 1: 117845036, 117854898, 117865293.
- Prostaglandin E2 <=> Prostaglandin H2. Prostaglandin H2 <=> Prostaglandin E2 (R02265, EC 5.3.99.3). Catalysed by microsomal prostaglandin-E synthase 2: 117858688.
- N-Trimethyl-2-aminoethylphosphonate <=> CMP-N-trimethyl-2-aminoethylphosphonate. CTP + N-Trimethyl-2-aminoethylphosphonate <=> Diphosphate + CMP-N-trimethyl-2-aminoethylphosphonate (R02590, EC 2.7.7.15). Catalysed by choline-phosphate cytidylyltransferase: 117838696, 117861498, 117864085.
- beta-D-Fructose 2,6-bisphosphate <=> beta-D-Fructose 6-phosphate. beta-D-Fructose 2,6-bisphosphate + H2O <=> beta-D-Fructose 6-phosphate + Orthophosphate (R02731, EC 3.1.3.46). Catalysed by 6-phosphofructo-2-kinase / fructose-2,6-biphosphatase 3: 117863861.
- beta-D-Fructose 6-phosphate <=> alpha-D-Glucose 6-phosphate. alpha-D-Glucose 6-phosphate <=> beta-D-Fructose 6-phosphate (R02740, EC 5.3.1.9). Catalysed by glucose-6-phosphate isomerase: 117836241, 117843611.
- 2-Deoxy-D-ribose 5-phosphate <=> Deoxyribose. 2-Deoxy-D-ribose 5-phosphate + ADP <=> Deoxyribose + ATP (R02750, EC 2.7.1.15). Catalysed by ribokinase: 117857184.
- 3-Oxoacyl-[acyl-carrier protein] <=> (3R)-3-Hydroxyacyl-[acyl-carrier protein]. (3R)-3-Hydroxyacyl-[acyl-carrier protein] + NADP+ <=> 3-Oxoacyl-[acyl-carrier protein] + NADPH + H+ (R02767, EC 1.1.1.100). Catalysed by 3-oxoacyl-[acyl-carrier protein] reductase: 117842856, 117849999.
- (3R)-3-Hydroxyacyl-[acyl-carrier protein] <=> trans-2,3-Dehydroacyl-[acyl-carrier protein]. (3R)-3-Hydroxyacyl-[acyl-carrier protein] <=> trans-2,3-Dehydroacyl-[acyl-carrier protein] + H2O (R10208, EC 4.2.1.59). Catalysed by 3-hydroxyacyl-[acyl-carrier-protein] dehydratase: 117860266.
- UDPMurNAc(oyl-L-Ala-D-gamma-Glu-L-Lys-D-Ala-D-Ala) <=> MurAc(oyl-L-Ala-D-gamma-Glu-L-Lys-D-Ala-D-Ala)-diphospho-undecaprenol. UDPMurNAc(oyl-L-Ala-D-gamma-Glu-L-Lys-D-Ala-D-Ala) + di-trans,poly-cis-Undecaprenyl phosphate <=> UMP + MurAc(oyl-L-Ala-D-gamma-Glu-L-Lys-D-Ala-D-Ala)-diphospho-undecaprenol (R05629, EC 2.7.8.13). Catalysed by phospho-N-acetylmuramoyl-pentapeptide-transferase: 117858967.
- MurAc(oyl-L-Ala-D-gamma-Glu-L-Lys-D-Ala-D-Ala)-diphospho-undecaprenol <=> Undecaprenyl-diphospho-N-acetylmuramoyl-(N-acetylglucosamine)-L-alanyl-gamma-D-glutamyl-L-lysyl-D-alanyl-D-alanine. MurAc(oyl-L-Ala-D-gamma-Glu-L-Lys-D-Ala-D-Ala)-diphospho-undecaprenol + UDP-N-acetyl-alpha-D-glucosamine <=> Undecaprenyl-diphospho-N-acetylmuramoyl-(N-acetylglucosamine)-L-alanyl-gamma-D-glutamyl-L-lysyl-D-alanyl-D-alanine + UDP (R05662, EC 2.4.1.227). Catalysed by UDP-N-acetylglucosamine--N-acetylmuramyl-(pentapeptide) pyrophosphoryl-undecaprenol N-acetylglucosamine transferase: 117858005.
- XTP <=> Xanthosine 5'-phosphate. XTP + H2O <=> Xanthosine 5'-phosphate + Diphosphate (R02720, EC 3.6.1.66). Catalysed by XTP/dITP diphosphohydrolase: 117836032.
- Pantetheine <=> Pantetheine 4'-phosphate. ATP + Pantetheine <=> ADP + Pantetheine 4'-phosphate (R02971, EC 2.7.1.33). Catalysed by type II pantothenate kinase: 117852879.
- Leukotriene B4 <=> Leukotriene A4. Leukotriene A4 + H2O <=> Leukotriene B4 (R03057, EC 3.3.2.6). Catalysed by leukotriene-A4 hydrolase: 117838297.
- 3-Mercaptolactate <=> Mercaptopyruvate. 3-Mercaptolactate + NAD+ <=> Mercaptopyruvate + NADH + H+ (R03104, EC 1.1.1.27). Catalysed by L-lactate dehydrogenase: 117849180, 117849186.
- Kaempferol <=> Dihydrokaempferol. Dihydrokaempferol + 2-Oxoglutarate + Oxygen <=> Kaempferol + Succinate + CO2 + H2O (R03126, EC 1.14.20.6). Catalysed by flavonol synthase: 117842212.
- 4-Trimethylammoniobutanal <=> 4-Trimethylammoniobutanoate. 4-Trimethylammoniobutanal + NAD+ + H2O <=> 4-Trimethylammoniobutanoate + NADH + H+ (R03283, EC 1.2.1.3). Catalysed by aldehyde dehydrogenase (NAD+): 117833433, 117836625, 117852750, 117863077, 117864406, 117865001; aldehyde dehydrogenase family 7 member A1: 117843352.
- 1D-myo-Inositol 3,4,5,6-tetrakisphosphate <=> 1D-myo-Inositol 1,3,4,5,6-pentakisphosphate. ATP + 1D-myo-Inositol 3,4,5,6-tetrakisphosphate <=> ADP + 1D-myo-Inositol 1,3,4,5,6-pentakisphosphate (R03479, EC 2.7.1.134). Catalysed by inositol-1,3,4-trisphosphate 5/6-kinase / inositol-tetrakisphosphate 1-kinase: 117838000.
- 2-Hydroxyglutarate <=> 2-Oxoglutarate. 2-Hydroxyglutarate + FAD <=> 2-Oxoglutarate + FADH2 (R03534, EC 1.1.99.2). Catalysed by 2-hydroxyglutarate dehydrogenase: 117855082.
- 3'-AMP <=> Adenosine. 3'-AMP + H2O <=> Adenosine + Orthophosphate (R01562, EC 3.1.3.6). Catalysed by 5'/3'-nucleotidase: 117846251, 117846278, 117854507.
- 3'-UMP <=> Uridine. 3'-UMP + H2O <=> Uridine + Orthophosphate (R01877, EC 3.1.3.6). Catalysed by 5'/3'-nucleotidase: 117846251, 117846278, 117854507.
- Cyanate <=> Carbamate. Cyanate + H+ + HCO3- <=> CO2 + Carbamate (R03546, EC 4.2.1.104). Catalysed by cyanate lyase: 117838119.
- Carbamate <=> Carbamoyl phosphate. ATP + Carbamate <=> ADP + Carbamoyl phosphate (R01395, EC 6.3.5.5). Catalysed by carbamoyl-phosphate synthase large subunit: 117859016; carbamoyl-phosphate synthase small subunit: 117835130.
- L-Selenocysteine <=> L-Alanine + Hydrogen selenide. L-Selenocysteine + Reduced acceptor <=> Hydrogen selenide + L-Alanine + Acceptor (R03599, EC 4.4.1.16). Catalysed by cysteine desulfurase / selenocysteine lyase: 117850215.
- (9Z,11E)-(13S)-13-Hydroperoxyoctadeca-9,11-dienoic acid <=> Linoleate. Linoleate + Oxygen <=> (9Z,11E)-(13S)-13-Hydroperoxyoctadeca-9,11-dienoic acid (R03626, EC 1.13.11.12). Catalysed by lipoxygenase: 117837168, 117844140, 117850875, 117851960, 117860436, 117864503.
- Linoleate <=> Phosphatidylcholine. Phosphatidylcholine + H2O <=> 1-Acyl-sn-glycero-3-phosphocholine + Linoleate (R07064, EC 3.1.1.4). Catalysed by secretory phospholipase A2: 117838818; TAG lipase / steryl ester hydrolase / phospholipase A2 / LPA acyltransferase: 117838060, 117855186.
- Glutaminyl-tRNA <=> L-Glutamine. ATP + L-Glutamine + tRNA(Gln) <=> AMP + Diphosphate + Glutaminyl-tRNA (R03652, EC 6.1.1.18). Catalysed by glutaminyl-tRNA synthetase: 117848465, 117857020.
- Aminoacetone <=> Methylglyoxal. Aminoacetone + H2O + Oxygen <=> Methylglyoxal + Ammonia + Hydrogen peroxide (R02529, EC 1.4.3.21). Catalysed by primary-amine oxidase: 117846315, 117865040.
- Phylloquinone <=> Phylloquinol. Phylloquinone + NADH + H+ <=> Phylloquinol + NAD+ (R03816, EC 1.6.5.2). Catalysed by NAD(P)H dehydrogenase (quinone): 117839171, 117845603, 117847196, 117857647, 117861302.
- Tryparedoxin <=> Tryparedoxin disulfide. 2'-Deoxyribonucleoside diphosphate + Tryparedoxin disulfide + H2O <=> Ribonucleoside diphosphate + Tryparedoxin (R08363, EC 1.17.4.1). Catalysed by ribonucleoside-diphosphate reductase subunit M1: 117841447, 117853118, 117858470; ribonucleoside-diphosphate reductase subunit M2: 117851309, 117864108.
- Protein lysine <=> Protein N6-methyl-L-lysine. Protein lysine + S-Adenosyl-L-methionine <=> Protein N6-methyl-L-lysine + S-Adenosyl-L-homocysteine (R03875, EC 2.1.1.354, 2.1.1.355, 2.1.1.357, 2.1.1.60). Catalysed by [histone H3]-lysine9 N-trimethyltransferase EHMT: 117858146, 117859500, 117864810; [histone H3]-lysine4/36 N-trimethyltransferase SMYD: 117840327; [histone H3]-lysine36 N-dimethyltransferase SETMAR: 117855121; calmodulin-lysine N-methyltransferase: 117838483; [histone H3]-lysine4 N-trimethyltransferase ATXR3: 117860881.
